One subsystem of EMBL GEMs Comamonas testosteroni TK102, a genome-scale metabolic model of Comamonas testosteroni TK102: 3 reactions and 3 genes.
The model file names no subsystems; reactions are grouped by the subsystem or pathway that their identifiers have in BiGG, VMH, KEGG or MetaCyc, so a group may be only a fragment of its pathway.

- L-Homoserine + NAD+ ⇌ L-Aspartate 4-semialdehyde + H+ + NADH in the cytosol. HSDx (EC 1.1.1.3), encoded by WP_003057897.1.
- L-Allo-threonine → Acetaldehyde + Glycine in the cytosol. L-allo-Threonine Aldolase (EC 4.1.2.5), encoded by WP_043373954.1.
- L-Threonine → Acetaldehyde + Glycine in the cytosol. Threonine aldolase (EC 4.1.2.5), encoded by WP_043373954.1 or WP_043374726.1.

Genes: WP_003057897.1, WP_043373954.1, WP_043374726.1

Subsystem: Glycine, serine, alanine, and threonine metabolism